Becker2005 - Genome-scale metabolic network of Staphylococcus aureus (iSB619) (openCONTRABASS/CONTRABASS): Valine, leucine and isoleucine degradation
Organism: Staphylococcus aureus subsp. aureus N315
3 reactions and 3 genes.
The model file names no subsystems; reactions are grouped by the subsystem or pathway that their identifiers have in BiGG, VMH, KEGG or MetaCyc, so a group may be only a fragment of its pathway.

1. 2-oxoisovalerate dehydrogenase (acylating; 4-methyl-2-oxopentaoate) (OIVD1r), EC 1.2.1, 1.2.1.25
   4-Methyl-2-oxopentanoate + CoA + NAD+ <-> CO2 + Isovaleryl-CoA + NADH  (cytosol)
   Genes: SA1348 and SA1346 and SA1347

2. 2-oxoisovalerate dehydrogenase (acylating; 3-methyl-2-oxobutanoate) (OIVD2), EC 1.2.1.25
   3-Methyl-2-oxobutanoate + CoA + NAD+ -> CO2 + Isobutyryl-CoA + NADH  (cytosol)
   Genes: SA1348 and SA1346 and SA1347

3. 2-oxoisovalerate dehydrogenase (acylating; 3-methyl-2-oxopentanoate) (OIVD3), EC 1.2.1, 1.2.1.25
   (S)-3-Methyl-2-oxopentanoate + CoA + NAD+ -> 2-Methylbutanoyl-CoA + CO2 + NADH  (cytosol)
   Genes: SA1348 and SA1346 and SA1347